One subsystem of Prevotella_pallens_ATCC_700821 (opencobra/cobratoolbox), a genome-scale metabolic model of Prevotella pallens ATCC 700821: 12 reactions and 11 genes.

1. dCMP deaminase, EC 3.5.4.12
   H2O + H+ + dCMP <-> Ammonium + dUMP  (cytosol)
   Genes: g.28900.CDS.496

2. 5'-nucleotidase (dUMP), EC 3.1.3.5, 3.1.3.89
   H2O + dUMP -> phosphate + Deoxyuridine  (cytosol)
   Genes: (g.28900.CDS.1411 or g.28900.CDS.1056 or g.28900.CDS.1622) or g.28900.CDS.613

3. dCTP aminohydrolase (dUMP-forming)
   2 H2O + dCTP -> Ammonium + Diphosphate + dUMP  (cytosol)
   Genes: g.28900.CDS.870

4. dihydropyrimidinase (5,6-dihydrouracil), EC 3.5.2.2
   H2O + 5,6-dihydrouracil -> H+ + N-carbamoyl-beta-alaninate  (cytosol)
   Genes: g.28900.CDS.1744 or g.28900.CDS.1728

5. dihydropyrimidinase (dihydrothymine), EC 3.5.2.2
   H2O + 5,6-dihydrothymine -> H+ + 3-Ureidoisobutyrate  (cytosol)
   Genes: g.28900.CDS.1744 or g.28900.CDS.1728

6. dUTP diphosphatase, EC 3.6.1.-, 3.6.1.23, 3.6.1.9
   H2O + dUTP -> H+ + Diphosphate + dUMP  (cytosol)
   Genes: g.28900.CDS.227 or g.28900.CDS.246

7. 5'-nucleotidase (UMP), EC 3.1.3.5
   H2O + UMP -> phosphate + Uridine  (cytosol)
   Genes: g.28900.CDS.1622 or g.28900.CDS.1056 or g.28900.CDS.1411

8. 5'-nucleotidase (dCMP), EC 3.1.3.5, 3.1.3.89
   H2O + dCMP -> phosphate + Deoxycytidine  (cytosol)
   Genes: g.28900.CDS.1056 or g.28900.CDS.1622 or g.28900.CDS.1411

9. deoxycytidine deaminase, EC 3.5.4.5
   H2O + H+ + Deoxycytidine -> Ammonium + Deoxyuridine  (cytosol)
   Genes: g.28900.CDS.870 or g.28900.CDS.1442

10. 5'-nucleotidase (CMP), EC 3.1.3.5, 3.1.3.91
   H2O + CMP -> phosphate + Cytidine  (cytosol)
   Genes: g.28900.CDS.1411 or g.28900.CDS.1622 or g.28900.CDS.1056

11. cytidine deaminase, EC 3.5.4.5
   H2O + H+ + Cytidine -> Ammonium + Uridine  (cytosol)
   Genes: g.28900.CDS.870 or g.28900.CDS.1442

12. 5'-nucleotidase (dTMP), EC 3.1.3.35, 3.1.3.5, 3.1.3.89
   H2O + dTMP -> phosphate + Thymidine  (cytosol)
   Genes: g.28900.CDS.1411 or g.28900.CDS.1622 or g.28900.CDS.1056

Genes: g.28900.CDS.870, g.28900.CDS.1442, g.28900.CDS.496, g.28900.CDS.1744, g.28900.CDS.1728, g.28900.CDS.227, g.28900.CDS.246, g.28900.CDS.1411, g.28900.CDS.1056, g.28900.CDS.1622, g.28900.CDS.613

Subsystem: Pyrimidine catabolism